Pathway: Lysine biosynthesis - Leuconostoc mesenteroides KFRI-MG
KEGG pathway lmk00300
Organism: Leuconostoc mesenteroides KFRI-MG (Prokaryotes > Bacteria > Bacilli > Leuconostoc)
The steps and any description are KEGG's general ones. This genome's genes are matched to them by orthology.
Class: Metabolism > Amino acid metabolism

Lysine biosynthesis, acetyl-DAP pathway, aspartate => lysine (module M00525, partly present):
1) L-Aspartate => 4-Phospho-L-aspartate. ATP + L-Aspartate <=> ADP + 4-Phospho-L-aspartate (R00480, EC 2.7.2.4). Catalysed by aspartate kinase: LMES_0708.
2) 4-Phospho-L-aspartate => L-Aspartate 4-semialdehyde. L-Aspartate 4-semialdehyde + Orthophosphate + NADP+ <=> 4-Phospho-L-aspartate + NADPH + H+ (R02291, EC 1.2.1.11). Catalysed by aspartate-semialdehyde dehydrogenase: LMES_1692.
3) L-Aspartate 4-semialdehyde => (2S,4S)-4-Hydroxy-2,3,4,5-tetrahydrodipicolinate. L-Aspartate 4-semialdehyde + Pyruvate <=> (2S,4S)-4-Hydroxy-2,3,4,5-tetrahydrodipicolinate + H2O (R10147, EC 4.3.3.7). Catalysed by 4-hydroxy-tetrahydrodipicolinate synthase: LMES_0596.
4) (2S,4S)-4-Hydroxy-2,3,4,5-tetrahydrodipicolinate => 2,3,4,5-Tetrahydrodipicolinate. 2,3,4,5-Tetrahydrodipicolinate + NAD+ + H2O <=> (2S,4S)-4-Hydroxy-2,3,4,5-tetrahydrodipicolinate + NADH + H+ (R04198, EC 1.17.1.8). Catalysed by 4-hydroxy-tetrahydrodipicolinate reductase: LMES_0597. Alternatively: 2,3,4,5-Tetrahydrodipicolinate + NADP+ + H2O <=> (2S,4S)-4-Hydroxy-2,3,4,5-tetrahydrodipicolinate + NADPH + H+ (R04199, EC 1.17.1.8). Catalysed by 4-hydroxy-tetrahydrodipicolinate reductase: LMES_0597.
5) 2,3,4,5-Tetrahydrodipicolinate => N-Acetyl-L-2-amino-6-oxopimelate. Reaction R04364. No gene is listed for this step.
6) N-Acetyl-L-2-amino-6-oxopimelate => N6-Acetyl-LL-2,6-diaminoheptanedioate. N6-Acetyl-LL-2,6-diaminoheptanedioate + 2-Oxoglutarate <=> N-Acetyl-L-2-amino-6-oxopimelate + L-Glutamate (R04467, EC 2.6.1.-). Catalysed by aminotransferase: LMES_0845, LMES_1131, LMES_1040, LMES_1155, LMES_1597.
7) N6-Acetyl-LL-2,6-diaminoheptanedioate <=> LL-2,6-Diaminoheptanedioate. N6-Acetyl-LL-2,6-diaminoheptanedioate + H2O <=> Acetate + LL-2,6-Diaminoheptanedioate (R02733, EC 3.5.1.47). Catalysed by N-acetyldiaminopimelate deacetylase: LMES_0595.
8) LL-2,6-Diaminoheptanedioate <=> meso-2,6-Diaminoheptanedioate. Reaction R02735. No gene is listed for this step.
9) meso-2,6-Diaminoheptanedioate => L-Lysine. meso-2,6-Diaminoheptanedioate <=> L-Lysine + CO2 (R00451, EC 4.1.1.20). Catalysed by diaminopimelate decarboxylase: LMES_0593.

Lysine biosynthesis, succinyl-DAP pathway, aspartate => lysine (module M00016, partly present):
1) L-Aspartate => 4-Phospho-L-aspartate. Reaction R00480 (LMES_0708), as in step 1 of module M00525.
2) 4-Phospho-L-aspartate => L-Aspartate 4-semialdehyde. Reaction R02291 (LMES_1692), as in step 2 of module M00525.
3) L-Aspartate 4-semialdehyde => (2S,4S)-4-Hydroxy-2,3,4,5-tetrahydrodipicolinate. Reaction R10147 (LMES_0596), as in step 3 of module M00525.
4) (2S,4S)-4-Hydroxy-2,3,4,5-tetrahydrodipicolinate => 2,3,4,5-Tetrahydrodipicolinate. Reaction R04198 (LMES_0597), as in step 4 of module M00525. Alternatively: Reaction R04199 (LMES_0597), as in step 4 of module M00525.
5) 2,3,4,5-Tetrahydrodipicolinate => N-Succinyl-2-L-amino-6-oxoheptanedioate. Succinyl-CoA + 2,3,4,5-Tetrahydrodipicolinate + H2O <=> CoA + N-Succinyl-2-L-amino-6-oxoheptanedioate (R04365, EC 2.3.1.117). Catalysed by 2,3,4,5-tetrahydropyridine-2,6-dicarboxylate N-succinyltransferase: LMES_0594.
6) N-Succinyl-2-L-amino-6-oxoheptanedioate <=> N-Succinyl-LL-2,6-diaminoheptanedioate. N-Succinyl-LL-2,6-diaminoheptanedioate + 2-Oxoglutarate <=> N-Succinyl-2-L-amino-6-oxoheptanedioate + L-Glutamate (R04475, EC 2.6.1.17). Catalysed by acetylornithine/N-succinyldiaminopimelate aminotransferase: LMES_0037.
7) N-Succinyl-LL-2,6-diaminoheptanedioate => LL-2,6-Diaminoheptanedioate. Reaction R02734. No gene is listed for this step.
8) LL-2,6-Diaminoheptanedioate <=> meso-2,6-Diaminoheptanedioate. Reaction R02735. No gene is listed for this step.
9) meso-2,6-Diaminoheptanedioate => L-Lysine. Reaction R00451 (LMES_0593), as in step 9 of module M00525.

Further reactions:
* 2-Oxoadipate <=> L-2-Aminoadipate. L-2-Aminoadipate + 2-Oxoglutarate <=> 2-Oxoadipate + L-Glutamate (R01939, EC 2.6.1.39). Catalysed by 2-aminoadipate transaminase: LMES_0311.
* meso-2,6-Diaminoheptanedioate => UDP-N-acetylmuramoyl-L-alanyl-gamma-D-glutamyl-meso-2,6-diaminopimelate. ATP + UDP-N-acetylmuramoyl-L-alanyl-D-glutamate + meso-2,6-Diaminoheptanedioate <=> ADP + Orthophosphate + UDP-N-acetylmuramoyl-L-alanyl-gamma-D-glutamyl-meso-2,6-diaminopimelate (R02788, EC 6.3.2.13). Catalysed by UDP-N-acetylmuramoyl-L-alanyl-D-glutamate--2,6-diaminopimelate ligase: LMES_0660.
* UDP-N-acetylmuramoyl-L-alanyl-gamma-D-glutamyl-meso-2,6-diaminopimelate => UDP-N-acetylmuramoyl-L-alanyl-D-glutamyl-6-carboxy-L-lysyl-D-alanyl-D-alanine. ATP + UDP-N-acetylmuramoyl-L-alanyl-gamma-D-glutamyl-meso-2,6-diaminopimelate + D-Alanyl-D-alanine <=> ADP + Orthophosphate + UDP-N-acetylmuramoyl-L-alanyl-D-glutamyl-6-carboxy-L-lysyl-D-alanyl-D-alanine (R04617, EC 6.3.2.10). Catalysed by UDP-N-acetylmuramoyl-tripeptide--D-alanyl-D-alanine ligase: LMES_0386.
* L-Homoserine <=> L-Aspartate 4-semialdehyde. L-Homoserine + NAD+ <=> L-Aspartate 4-semialdehyde + NADH + H+ (R01773, EC 1.1.1.3). Catalysed by homoserine dehydrogenase: LMES_0710.
* L-Homoserine <=> L-Aspartate 4-semialdehyde. L-Homoserine + NADP+ <=> L-Aspartate 4-semialdehyde + NADPH + H+ (R01775, EC 1.1.1.3). Catalysed by homoserine dehydrogenase: LMES_0710.
